A KEGG organism pathway
Organism: Actinoalloteichus sp. AHMU CJ021 (Prokaryotes > Bacteria > Actinomycetota > Actinoalloteichus)
Genes are placed on KEGG's reference pathway by orthology. The organism may not use every step.
Only part of this genome's gene assignments is listed here.

Reactions:
* Dolichyl phosphate D-mannose + [Protein]-L-serine <=> Dolichyl phosphate + G13027 (R07620, EC 2.4.1.109). Catalysed by dolichyl-phosphate-mannose-protein mannosyltransferase: C1701_08250.

Name of this pathway: Other types of O-glycan biosynthesis - Actinoalloteichus sp. AHMU CJ021
KEGG pathway acta00514
Class: Metabolism > Glycan biosynthesis and metabolism
